One subsystem of MEint14260_SEED_model (celawson87/reverseEcology), a genome-scale metabolic model of an organism or community that the file does not name: 4 reactions and 2 genes.
The model file names no subsystems; reactions are grouped by the subsystem or pathway that their identifiers have in BiGG, VMH, KEGG or MetaCyc, so a group may be only a fragment of its pathway.

- H2O + Glycerophosphoethanolamine => Aminoethanol + Glycerol-3-phosphate in the cytosol_0. sn-Glycero-3-phosphoethanolamine glycerophosphohydrolase (EC 3.1.4.2), encoded by kb|g.261655.CDS.834.
- NADP + Glycerol-3-phosphate <=> H+ + Glycerone-phosphate + NADPH in the cytosol_0. sn-Glycerol-3-phosphate:NADP+ 2-oxidoreductase (EC 1.1.1.261), encoded by kb|g.261655.CDS.1440.
- Glycerol-3-phosphate + NAD <=> H+ + NADH + Glycerone-phosphate in the cytosol_0. sn-Glycerol-3-phosphate:NAD+ 2-oxidoreductase (EC 1.1.1.8), encoded by kb|g.261655.CDS.1440.
- Glycerophosphocholine + H2O => Glycerol-3-phosphate + Choline in the cytosol_0. sn-Glycero-3-phosphocholine glycerophosphohydrolase (EC 3.1.4.2), encoded by kb|g.261655.CDS.834.

Genes: kb|g.261655.CDS.834, kb|g.261655.CDS.1440

Subsystem: Glycerophospholipid metabolism